A KEGG organism pathway
Organism: Buchnera aphidicola JF98 (Acyrthosiphon pisum) (Prokaryotes > Bacteria > Enterobacteria > Buchnera)
Genes are placed on KEGG's reference pathway by orthology. The organism may not use every step.

Reactions:
- 1D-myo-Inositol 3-phosphate => myo-Inositol. 1D-myo-Inositol 3-phosphate + H2O <=> myo-Inositol + Orthophosphate (R01187, EC 3.1.3.25). Catalysed by myo-inositol-1(or 4)-monophosphatase: CWU_01860.
- Inositol 1-phosphate => myo-Inositol. Inositol 1-phosphate + H2O <=> myo-Inositol + Orthophosphate (R01185, EC 3.1.3.25). Catalysed by myo-inositol-1(or 4)-monophosphatase: CWU_01860.
- Glycerone phosphate => D-Glyceraldehyde 3-phosphate. D-Glyceraldehyde 3-phosphate <=> Glycerone phosphate (R01015, EC 5.3.1.1). Catalysed by triosephosphate isomerase (TIM): tpiA (CWU_01990).
- myo-Inositol 4-phosphate => myo-Inositol. myo-Inositol 4-phosphate + H2O <=> myo-Inositol + Orthophosphate (R01186, EC 3.1.3.25). Catalysed by myo-inositol-1(or 4)-monophosphatase: CWU_01860.

The pathway described above: Inositol phosphate metabolism - Buchnera aphidicola JF98 (Acyrthosiphon pisum)
KEGG pathway baw00562
Class: Metabolism > Carbohydrate metabolism
